One subsystem of AGORA2 Sarcina nov ERR1203929, a genome-scale metabolic model of Sarcina nov ERR1203929, version 2.01: 13 reactions and 17 genes.

reaction | equation | compartment | EC | gene rule | PMID
N-Acetylneuraminate lyase | N-acetylneuraminate => N-acetyl-D-mannosamine + Pyruvate | cytosol | 4.1.3.3 | ERR1203929.contigs.RAST.CDS.287 | -
N-Acetyl-D-Mannosamine Kinase | N-acetyl-D-mannosamine + ATP => N-acetyl-D-mannosamine 6-phosphate(2-) + ADP + H+ | cytosol | 2.7.1.60 | ERR1203929.contigs.RAST.CDS.290 or ERR1203929.contigs.RAST.CDS.2838 | -
N-acetylmannosamine 6-phosphate epimerase | N-acetyl-D-mannosamine 6-phosphate(2-) <=> N-acetyl-D-glucosamine 6-phosphate(2-) | cytosol | 5.1.3.9 | ERR1203929.contigs.RAST.CDS.286 | -
N-Acetylglucosamine-6-Phosphate Deacetylase | N-acetyl-D-glucosamine 6-phosphate(2-) + H2O => Acetate + D-Glucosamine 6-phosphate | cytosol | 3.5.1.25 | ERR1203929.contigs.RAST.CDS.870 | -
Glucosamine-6-Phosphate Deaminase | D-Glucosamine 6-phosphate + H2O => D-Fructose 6-phosphate + Ammonium | cytosol | 3.5.99.6 | ERR1203929.contigs.RAST.CDS.209 | -
Glutamine-Fructose-6-Phosphate Transaminase | D-Fructose 6-phosphate + L-glutamine => D-Glucosamine 6-phosphate + L-glutamate | cytosol | 2.6.1.16 | ERR1203929.contigs.RAST.CDS.1583 | -
UDP-N-acetyl-D-glucosamine 2-epimerase (Hydrolysis) | H2O + UDP-N-acetyl-alpha-D-glucosamine(2-) <=> N-acetyl-D-mannosamine + H+ + UDP | cytosol | 3.2.1.183, 5.1.3.14, 5.1.3.7 | ERR1203929.contigs.RAST.CDS.850 | -
Hexosaminidase | N,N-diacetylchitobiose + H2O <=> 2 N-acetyl-D-glucosamine | cytosol | 3.2.1.52 | ERR1203929.contigs.RAST.CDS.1216 or ERR1203929.contigs.RAST.CDS.1679 | -
UDP-N-Acetylglucosamine Diphosphorylase | N-Acetyl-D-glucosamine 1-phosphate + H+ + UTP => Diphosphate + UDP-N-acetyl-alpha-D-glucosamine(2-) | cytosol | 2.7.7.23 | ERR1203929.contigs.RAST.CDS.947 and ERR1203929.contigs.RAST.CDS.947 | -
UDP-N-acetylglucosamine 2-epimerase | UDP-N-acetyl-alpha-D-glucosamine(2-) <=> UDP-N-acetyl-D-mannosamine | cytosol | 5.1.3.14 | ERR1203929.contigs.RAST.CDS.850 | -
beta-1,4-N-acetylmannosaminyltransferase | UDP-N-acetyl-D-mannosamine + Undecaprenyl diphospho N-acetyl-glucosamine <=> N-Acetyl-beta-D-mannosaminyl-1,4-N-acetyl-D- glucosaminyldiphosphoundecaprenol + H+ + UDP | cytosol | 2.4.1.187 | ERR1203929.contigs.RAST.CDS.1043 or ERR1203929.contigs.RAST.CDS.544 | -
UDP-N-Acetylglucosamine 4-Epimerase | UDP-N-acetyl-alpha-D-glucosamine(2-) <=> UDP-N-acetyl-D-galactosamine(2-) | cytosol | 5.1.3.7 | ERR1203929.contigs.RAST.CDS.2261 or ERR1203929.contigs.RAST.CDS.1947 | -
UDP-N-acetylglucosamine 1-carboxyvinyltransferase (EC 2.5.1.7) | Phosphoenolpyruvate + UDP-N-acetyl-alpha-D-glucosamine(2-) <=> phosphate + UDP-N-acetyl-3-O-(1-carboxyvinyl)-D-glucosamine | cytosol | 2.5.1.7 | ERR1203929.contigs.RAST.CDS.862 or ERR1203929.contigs.RAST.CDS.273 | -

Genes: ERR1203929.contigs.RAST.CDS.287, ERR1203929.contigs.RAST.CDS.870, ERR1203929.contigs.RAST.CDS.1216, ERR1203929.contigs.RAST.CDS.1679, ERR1203929.contigs.RAST.CDS.286, ERR1203929.contigs.RAST.CDS.290, ERR1203929.contigs.RAST.CDS.2838, ERR1203929.contigs.RAST.CDS.209, ERR1203929.contigs.RAST.CDS.1583, ERR1203929.contigs.RAST.CDS.1043, ERR1203929.contigs.RAST.CDS.544, ERR1203929.contigs.RAST.CDS.850, ERR1203929.contigs.RAST.CDS.2261, ERR1203929.contigs.RAST.CDS.1947, ERR1203929.contigs.RAST.CDS.862, ERR1203929.contigs.RAST.CDS.273, ERR1203929.contigs.RAST.CDS.947

Subsystem: Aminosugar metabolism